One subsystem of mitoMAP (BondonMickael/M_xanthus-E_coli-Predation), a genome-scale metabolic model of Mus musculus: 24 reactions.

1. ASNtm Unknown amino acid carrier - L-Asparagine
   L-Asparagine [cytosol] ⇌ L-Asparagine [mitochondrion]
   Genes: unknown gene

2. r1437 Unknown amino acid carrier - L-Cysteine
   L-Cysteine [cytosol] ⇌ L-Cysteine [mitochondrion]
   Genes: unknown gene

3. GLNtm Unknown amino acid carrier - L-Glutamine
   L-Glutamine [cytosol] ⇌ L-Glutamine [mitochondrion]
   Genes: unknown gene

4. PROtm Unknown amino acid carrier - L-Proline
   L-Proline [cytosol] ⇌ L-Proline [mitochondrion]
   Genes: unknown gene

5. r1078 Unknown amino acid carrier - L-Tyrosine
   L-Tyrosine [cytosol] ⇌ L-Tyrosine [mitochondrion]
   Genes: unknown gene

6. r1436 Unknown amino acid carrier - L-Methionine
   L-Methionine [cytosol] ⇌ L-Methionine [mitochondrion]
   Genes: unknown gene

7. r1455 Unknown amino acid carrier - L-Phenylalanine
   L-Phenylalanine [cytosol] ⇌ L-Phenylalanine [mitochondrion]
   Genes: unknown gene

8. TRPtm mitoMap Unknown amino acid carrier - L-Tryptophan
   L-Tryptophan [cytosol] ⇌ L-Tryptophan [mitochondrion]
   Genes: unknown gene

9. GLYtm Unknown amino acid carrier - Glycine
   Glycine [cytosol] ⇌ Glycine [mitochondrion]
   Genes: unknown gene

10. ILEt5m Unknown amino acid carrier - L-Isoleucine
   L-Isoleucine [cytosol] ⇌ L-Isoleucine [mitochondrion]
   Genes: unknown gene

11. LEUt5m Unknown amino acid carrier - L-Leucine
   L-Leucine [cytosol] ⇌ L-Leucine [mitochondrion]
   Genes: unknown gene

12. VALt5m Unknown amino acid carrier - L-Valine
   L-Valine [cytosol] ⇌ L-Valine [mitochondrion]
   Genes: unknown gene

13. r1434 Unknown amino acid carrier - L-Alanine
   L-Alanine [cytosol] ⇌ L-Alanine [mitochondrion]
   Genes: unknown gene

14. r1435 Unknown amino acid carrier - L-Serine
   L-Serine [cytosol] ⇌ L-Serine [mitochondrion]
   Genes: unknown gene

15. r1440 Unknown amino acid carrier - L-Threonine
   L-Threonine [cytosol] ⇌ L-Threonine [mitochondrion]
   Genes: unknown gene

16. BALAtmr Beta-alanine reversible mitochondrial transport (diffusion)
   beta-Alanine [cytosol] ⇌ beta-Alanine [mitochondrion]
   Genes: unknown gene

17. UREAtm Urea transport
   Urea [cytosol] ⇌ Urea [mitochondrion]
   Genes: unknown gene

18. FUMtmB mitoMap Fumarate transport
   Fumarate [cytosol] + 1.64 Proton Motive Force [mitochondrion] ⇌ Fumarate [mitochondrion] + 1.64 Proton Motive Force [cytosol]
   Genes: unknown gene

19. BHBtmB mitoMap (R)-3-Hydroxybutanoate mitochondrial transport
   (R)-3-Hydroxybutanoate [cytosol] + 0.82 Proton Motive Force [mitochondrion] ⇌ (R)-3-Hydroxybutanoate [mitochondrion] + 0.82 Proton Motive Force [cytosol]
   Genes: unknown gene

20. PPAtmB mitoMap Propanoate mitochondrial transport
   Propanoate [cytosol] + 0.82 Proton Motive Force [mitochondrion] ⇌ Propanoate [mitochondrion] + 0.82 Proton Motive Force [cytosol]
   Genes: unknown gene

21. BUTt2mB mitoMap Butyrate mitochondrial transport
   Butanoic acid [cytosol] + 0.82 Proton Motive Force [mitochondrion] ⇌ Butanoic acid [mitochondrion] + 0.82 Proton Motive Force [cytosol]
   Genes: unknown gene

22. FORt2mB mitoMap Formate mitochondrial transport
   Formate [mitochondrion] + 0.82 Proton Motive Force [cytosol] ⇌ Formate [cytosol] + 0.82 Proton Motive Force [mitochondrion]
   Genes: unknown gene

23. r0962B mitoMap Folate mitochondrial transport
   Folate [cytosol] + 0.82 Proton Motive Force [mitochondrion] ⇌ Folate [mitochondrion] + 0.82 Proton Motive Force [cytosol]
   Genes: unknown gene

24. CHLtmB mitoMap Choline mitochondrial transport
   Choline [cytosol] + 0.82 Proton Motive Force [cytosol] ⇌ Choline [mitochondrion] + 0.82 Proton Motive Force [mitochondrion]
   Genes: unknown gene

Subsystem: Mitochondrial transporters - uncharacterised